One subsystem of iBsu1147_modify (tibbdc/ecBSU1), a genome-scale metabolic model of Bacillus subtilis subsp. subtilis str. 168: 4 reactions and 4 genes.
The model file names no subsystems; reactions are grouped by the subsystem or pathway that their identifiers have in BiGG, VMH, KEGG or MetaCyc, so a group may be only a fragment of its pathway.

- 2-Acetolactate + H+ + NADPH -> 2,3-Dihydroxy-3-methylbutanoate + NADP+ in the cytosol. Ketol-acid reductoisomerase (EC 1.1.1.86), encoded by ilvC.
- Apo-[acyl-carrier-protein] + CoA <-> Acyl-carrier protein + Adenosine 3',5'-bisphosphate in the cytosol. Holo-[acyl-carrier protein] synthase (EC 2.7.8.7);Acyl carrier protein(BSU15920), encoded by acpS and acpA.
- Acyl-carrier protein + H2O -> Apo-[acyl-carrier-protein] + Pantetheine 4'-phosphate in the cytosol. [Acyl-carrier-protein] 4'-pantetheine-phosphohydrolase, no gene assigned.
- ATP + Pantetheine 4'-phosphate -> Dephospho-CoA + Pyrophosphate in the cytosol. Phosphopantetheine adenylyltransferase (EC 2.7.7.3), encoded by coaD.

Genes: acpS, acpA, coaD, ilvC

Subsystem: Pantothenate and CoA biosynthesis